# Microbial metabolism in diverse environments - Muscardinus avellanarius (hazel dormouse)
KEGG pathway mave01120
Organism: Muscardinus avellanarius (hazel dormouse)
Projected from a reference pathway through KEGG orthologs, so not all of it need apply to this organism.
Only part of this genome's gene assignments is listed here.
Class: Pathway map

## Pentose phosphate pathway, oxidative phase, glucose-6P => ribulose-5P (module M00006, partly present)
1. beta-D-Glucose 6-phosphate <=> D-Glucono-1,5-lactone 6-phosphate. Reaction R02736 or R10907.
2. D-Glucono-1,5-lactone 6-phosphate <=> 6-Phospho-D-gluconate. Reaction R02035.
3. 6-Phospho-D-gluconate <=> D-Ribulose 5-phosphate. 6-Phospho-D-gluconate + NADP+ <=> D-Ribulose 5-phosphate + CO2 + NADPH + H+ (R01528, EC 1.1.1.44). Catalysed by 6-phosphogluconate dehydrogenase: PGD (308260790). Alternatively: 6-Phospho-D-gluconate + NAD+ <=> D-Ribulose 5-phosphate + CO2 + NADH + H+ (R10221, EC 1.1.1.343). Catalysed by 6-phosphogluconate dehydrogenase: PGD.

## Further reactions
- Acetyl-CoA <=> Malonyl-CoA. ATP + Acetyl-CoA + HCO3- <=> ADP + Orthophosphate + Malonyl-CoA (R00742, EC 6.4.1.2). Catalysed by acetyl-CoA carboxylase / biotin carboxylase 2: ACACB (308277976).
- 3-Hydroxypropionyl-CoA <=> Propenoyl-CoA. 3-Hydroxypropionyl-CoA <=> Propenoyl-CoA + H2O (R03045, EC 4.2.1.17). Catalysed by enoyl-CoA hydratase: ECHS1 (308262698); enoyl-CoA hydratase / 3-hydroxyacyl-CoA dehydrogenase / 3,2-trans-enoyl-CoA isomerase: EHHADH (308263810); enoyl-CoA hydratase / long-chain 3-hydroxyacyl-CoA dehydrogenase: HADHA (308273820).
- Propanoyl-CoA <=> (S)-Methylmalonyl-CoA. ATP + Propanoyl-CoA + HCO3- <=> ADP + Orthophosphate + (S)-Methylmalonyl-CoA (R01859, EC 6.4.1.3). Catalysed by propionyl-CoA carboxylase alpha subunit: PCCA (308258536); propionyl-CoA carboxylase beta subunit: PCCB (308263015).
- (R)-Methylmalonyl-CoA <=> Succinyl-CoA (R00833, EC 5.4.99.2). Catalysed by methylmalonyl-CoA mutase: MMUT (308265807).
- Fumarate <=> (S)-Malate. (S)-Malate <=> Fumarate + H2O (R01082, EC 4.2.1.2). Catalysed by fumarate hydratase, class II: FH (308264810).
- Crotonoyl-CoA <=> (S)-3-Hydroxybutanoyl-CoA. (S)-3-Hydroxybutanoyl-CoA <=> Crotonoyl-CoA + H2O (R03026, EC 4.2.1.17). Catalysed by enoyl-CoA hydratase: ECHS1; enoyl-CoA hydratase / 3-hydroxyacyl-CoA dehydrogenase / 3,2-trans-enoyl-CoA isomerase: EHHADH; enoyl-CoA hydratase / long-chain 3-hydroxyacyl-CoA dehydrogenase: HADHA.
- (S)-3-Hydroxybutanoyl-CoA <=> Acetoacetyl-CoA. (S)-3-Hydroxybutanoyl-CoA + NAD+ <=> Acetoacetyl-CoA + NADH + H+ (R01975, EC 1.1.1.35). Catalysed by enoyl-CoA hydratase / 3-hydroxyacyl-CoA dehydrogenase / 3,2-trans-enoyl-CoA isomerase: EHHADH.
- Acetoacetyl-CoA <=> Acetyl-CoA. 2 Acetyl-CoA <=> CoA + Acetoacetyl-CoA (R00238, EC 2.3.1.9). Catalysed by acetyl-CoA C-acetyltransferase: ACAT1 (308266589).
- Pyruvate <=> Oxaloacetate. ATP + Pyruvate + HCO3- <=> ADP + Orthophosphate + Oxaloacetate (R00344, EC 6.4.1.1). Catalysed by pyruvate carboxylase: PC (308269440).
- Oxaloacetate <=> (S)-Malate. (S)-Malate + NAD+ <=> Oxaloacetate + NADH + H+ (R00342, EC 1.1.1.37). Catalysed by malate dehydrogenase: MDH2 (308268286).
- Isocitrate <=> cis-Aconitate. Isocitrate <=> cis-Aconitate + H2O (R01900, EC 4.2.1.3). Catalysed by aconitate hydratase: ACO2 (308269693), ACO1 (308271963).
- cis-Aconitate <=> Citrate. Citrate <=> cis-Aconitate + H2O (R01325, EC 4.2.1.3). Catalysed by aconitate hydratase: ACO2, ACO1.
- Citrate <=> Acetyl-CoA. ATP + Citrate + CoA <=> ADP + Orthophosphate + Acetyl-CoA + Oxaloacetate (R00352, EC 2.3.3.8). Catalysed by ATP citrate (pro-S)-lyase: ACLY (308274889).
- 2-Oxoglutarate <=> L-Glutamate. L-Glutamate + NADP+ + H2O <=> 2-Oxoglutarate + Ammonia + NADPH + H+ (R00248, EC 1.4.1.3). Catalysed by glutamate dehydrogenase (NAD(P)+): GLUD1 (308262619).
- D-Glyceraldehyde 3-phosphate <=> Glycerone phosphate (R01015, EC 5.3.1.1). Catalysed by triosephosphate isomerase (TIM): TPI1 (308269869).
- D-Glyceraldehyde 3-phosphate + Glycerone phosphate <=> D-Fructose 1,6-bisphosphate. D-Fructose 1,6-bisphosphate <=> Glycerone phosphate + D-Glyceraldehyde 3-phosphate (R01068, EC 4.1.2.13). Catalysed by fructose-bisphosphate aldolase, class I: ALDOA (308269353), ALDOB (308272707), ALDOC (308275849).
- D-Erythrose 4-phosphate + Glycerone phosphate <=> Sedoheptulose 1,7-bisphosphate. Sedoheptulose 1,7-bisphosphate <=> Glycerone phosphate + D-Erythrose 4-phosphate (R01829, EC 4.1.2.13). Catalysed by fructose-bisphosphate aldolase, class I: ALDOA, ALDOB, ALDOC.
- L-2-Aminoadipate <=> 2-Oxoadipate. L-2-Aminoadipate + 2-Oxoglutarate <=> 2-Oxoadipate + L-Glutamate (R01939, EC 2.6.1.39). Catalysed by kynurenine/2-aminoadipate aminotransferase: AADAT (308273421).
- L-Serine <=> Hydroxypyruvate. L-Serine + Glyoxylate <=> Hydroxypyruvate + Glycine (R00588, EC 2.6.1.45). Catalysed by alanine-glyoxylate transaminase / serine-glyoxylate transaminase / serine-pyruvate transaminase: AGXT (308259379).
- Hydroxypyruvate <=> D-Glycerate. D-Glycerate + NAD+ <=> Hydroxypyruvate + NADH + H+ (R01388, EC 1.1.1.81). Catalysed by glyoxylate/hydroxypyruvate reductase: GRHPR (308272482).
- 5-Carboxy-2-pentenoyl-CoA <=> (3S)-3-Hydroxyadipyl-CoA. 5-Carboxy-2-pentenoyl-CoA + H2O <=> (3S)-3-Hydroxyadipyl-CoA (R06942, EC 4.2.1.17). Catalysed by enoyl-CoA hydratase: ECHS1; enoyl-CoA hydratase / 3-hydroxyacyl-CoA dehydrogenase / 3,2-trans-enoyl-CoA isomerase: EHHADH; enoyl-CoA hydratase / long-chain 3-hydroxyacyl-CoA dehydrogenase: HADHA.
- (3S)-3-Hydroxyadipyl-CoA <=> 3-Oxoadipyl-CoA. (3S)-3-Hydroxyadipyl-CoA + NAD+ <=> 3-Oxoadipyl-CoA + NADH + H+ (R06941, EC 1.1.1.35). Catalysed by enoyl-CoA hydratase / 3-hydroxyacyl-CoA dehydrogenase / 3,2-trans-enoyl-CoA isomerase: EHHADH.
- Oxaloacetate <=> L-Aspartate. L-Aspartate + 2-Oxoglutarate <=> Oxaloacetate + L-Glutamate (R00355, EC 2.6.1.1). Catalysed by aspartate aminotransferase, mitochondrial: GOT2 (308269267).
- Acetate <=> Acetyl-CoA. ATP + Acetate + CoA <=> AMP + Diphosphate + Acetyl-CoA (R00235, EC 6.2.1.1). Catalysed by acetyl-CoA synthetase: ACSS2 (308277243), ACSS1 (308277287).
- (2R)-3-Sulfolactate <=> 3-Sulfopyruvate. (2R)-3-Sulfolactate + NAD+ <=> 3-Sulfopyruvate + NADH + H+ (R07136, EC 1.1.1.37). Catalysed by malate dehydrogenase: MDH2.
- Glycerone <=> Glycerone phosphate. ATP + Glycerone <=> ADP + Glycerone phosphate (R01011, EC 2.7.1.29). Catalysed by triose/dihydroxyacetone kinase / FAD-AMP lyase (cyclizing): TKFC (308272777).
- D-Fructose 6-phosphate <=> D-Fructose 1,6-bisphosphate. ATP + D-Fructose 6-phosphate <=> ADP + D-Fructose 1,6-bisphosphate (R00756, EC 2.7.1.11). Catalysed by 6-phosphofructokinase 1: PFKL (308263115), PFKM (308269817), PFKP (308277780).
- Acetaldehyde <=> Acetate. Acetaldehyde + NAD+ + H2O <=> Acetate + NADH + H+ (R00710, EC 1.2.1.3). Catalysed by aldehyde dehydrogenase family 9 member A1: ALDH9A1 (308264853).
- Glycolate <=> Glyoxylate. Glycolate + NADP+ <=> Glyoxylate + NADPH + H+ (R00465, EC 1.1.1.79). Catalysed by glyoxylate/hydroxypyruvate reductase: GRHPR.
- Succinate <=> Succinyl-CoA. ITP + Succinate + CoA <=> IDP + Orthophosphate + Succinyl-CoA (R00727, EC 6.2.1.4). Catalysed by succinyl-CoA synthetase alpha subunit: SUCLG1 (308274131); succinyl-CoA synthetase beta subunit: SUCLA2 (308259061).
- Fumarate + Acetoacetate <=> 4-Fumarylacetoacetate. Acetoacetate + Fumarate <=> 4-Fumarylacetoacetate + H2O (R01364, EC 3.7.1.2). Catalysed by fumarylacetoacetase: FAH (308259562).
- Pyruvate <=> Phosphoenolpyruvate. ATP + Pyruvate <=> ADP + Phosphoenolpyruvate (R00200, EC 2.7.1.40). Catalysed by pyruvate kinase: PKM (308260860).
- Pyruvate <=> Acetyl-CoA. Pyruvate + CoA + NAD+ <=> Acetyl-CoA + CO2 + NADH + H+ (R00209, EC 1.2.1.104). Catalysed by pyruvate dehydrogenase E1 component subunit beta: PDHB (308276333); dihydrolipoyl dehydrogenase: DLD (308266614).
- L-Glutamate <=> 2-Oxoglutarate. L-Glutamate + NAD+ + H2O <=> 2-Oxoglutarate + Ammonia + NADH + H+ (R00243, EC 1.4.1.3). Catalysed by glutamate dehydrogenase (NAD(P)+): GLUD1.
- 2-Oxoglutarate <=> Succinyl-CoA. 2-Oxoglutarate + CoA + NAD+ <=> Succinyl-CoA + CO2 + NADH + H+ (R08549, EC 1.2.1.105). Catalysed by 2-oxoglutarate dehydrogenase E1 component: OGDHL (308261976), OGDH (308266605); dihydrolipoyl dehydrogenase: DLD.
- L-Glutamate <=> 4-Aminobutanoate. L-Glutamate <=> 4-Aminobutanoate + CO2 (R00261, EC 4.1.1.15). Catalysed by glutamate decarboxylase: GAD1 (308258966), GAD2 (308277858).
- L-Glutamate <=> L-Glutamyl-tRNA(Glu). tRNA(Glu) + L-Glutamate + ATP <=> L-Glutamyl-tRNA(Glu) + Diphosphate + AMP (R05578, EC 6.1.1.17). Catalysed by glutamyl-tRNA synthetase: EARS2 (308267513); bifunctional glutamyl/prolyl-tRNA synthetase: EPRS1 (308265490).
- Porphobilinogen <=> Hydroxymethylbilane. 4 Porphobilinogen + H2O <=> Hydroxymethylbilane + 4 Ammonia (R00084, EC 2.5.1.61). Catalysed by hydroxymethylbilane synthase: HMBS (308260919).
- Hydroxymethylbilane <=> Uroporphyrinogen III. Hydroxymethylbilane <=> Uroporphyrinogen III + H2O (R03165, EC 4.2.1.75). Catalysed by uroporphyrinogen-III synthase: UROS (308262695).
- Isocitrate <=> 2-Oxoglutarate. Isocitrate + NAD+ <=> 2-Oxoglutarate + CO2 + NADH + H+ (R00709, EC 1.1.1.41). Catalysed by isocitrate dehydrogenase (NAD+): IDH3A (308260890), IDH3B (308277406), IDH3G (308279250).
- L-Pipecolate <=> (S)-2,3,4,5-Tetrahydropyridine-2-carboxylate. L-Pipecolate + Oxygen <=> (S)-2,3,4,5-Tetrahydropyridine-2-carboxylate + Hydrogen peroxide (R02204, EC 1.5.3.7). Catalysed by sarcosine oxidase / L-pipecolate oxidase: PIPOX (308275305).
- 2-Phospho-D-glycerate <=> 3-Phospho-D-glycerate (R01518, EC 5.4.2.11). Catalysed by 2,3-bisphosphoglycerate-dependent phosphoglycerate mutase: PGAM1 (308261709), PGAM2 (308266602); bisphosphoglycerate/phosphoglycerate mutase: BPGM (308267183).
- 3-Fumarylpyruvate <=> Fumarate + Pyruvate. 3-Fumarylpyruvate + H2O <=> Fumarate + Pyruvate (R01085, EC 3.7.1.5). Catalysed by acylpyruvate hydrolase: FAHD1 (308267704).
- Gentisate aldehyde <=> 2,5-Dihydroxybenzoate. 2,5-Dihydroxybenzoate + Hydrogen peroxide <=> Gentisate aldehyde + Oxygen + H2O (R02657, EC 1.2.3.1). Catalysed by aldehyde oxidase: LOC308258346 (308258346), LOC308279787 (308279787), LOC308279788 (308279788), LOC308279790 (308279790).
- 5-Methyltetrahydrofolate <=> 5,10-Methylenetetrahydrofolate. 5-Methyltetrahydrofolate + NADP+ <=> 5,10-Methylenetetrahydrofolate + NADPH + H+ (R01224, EC 1.5.1.53). Catalysed by methylenetetrahydrofolate reductase (NADPH): MTHFR (308259748).
- D-Gluconic acid <=> 6-Phospho-D-gluconate. ATP + D-Gluconic acid <=> ADP + 6-Phospho-D-gluconate (R01737, EC 2.7.1.12). Catalysed by gluconokinase: IDNK (308272256).
- Xanthine <=> Urate. Xanthine + NAD+ + H2O <=> Urate + NADH + H+ (R02103, EC 1.17.1.4). Catalysed by xanthine dehydrogenase/oxidase: XDH (308273708).
- Allantoate <=> (S)-Ureidoglycolate + Urea. Allantoate + H2O <=> (S)-Ureidoglycolate + Urea (R02422, EC 3.5.3.4). Catalysed by allantoicase: ALLC (308274182).
- UDP-glucose <=> UDP-glucuronate. UDP-glucose + H2O + 2 NAD+ <=> UDP-glucuronate + 2 NADH + 2 H+ (R00286, EC 1.1.1.22). Catalysed by UDPglucose 6-dehydrogenase: UGDH (308264420).
- O-Phospho-L-serine <=> L-Serine. O-Phospho-L-serine + H2O <=> L-Serine + Orthophosphate (R00582, EC 3.1.3.3). Catalysed by phosphoserine phosphatase: PSPH (308269130).
- Ethanol <=> Acetaldehyde. Ethanol + NADP+ <=> Acetaldehyde + NADPH + H+ (R00746, EC 1.1.1.2). Catalysed by alcohol dehydrogenase (NADP+): AKR1A1 (308260717).
- D-Fructose 1-phosphate <=> Glycerone phosphate. D-Fructose 1-phosphate <=> Glycerone phosphate + D-Glyceraldehyde (R02568, EC 4.1.2.13). Catalysed by fructose-bisphosphate aldolase, class I: ALDOA, ALDOB, ALDOC.
- alpha-D-Glucose <=> beta-D-Glucose (R01602, EC 5.1.3.3). Catalysed by aldose 1-epimerase: GALM (308274359).
- D-Glucono-1,5-lactone <=> D-Gluconic acid. D-Glucono-1,5-lactone + H2O <=> D-Gluconic acid (R01519, EC 3.1.1.17). Catalysed by gluconolactonase: RGN (308279190).
- beta-D-Glucose <=> beta-D-Glucose 6-phosphate. ATP + beta-D-Glucose <=> ADP + beta-D-Glucose 6-phosphate (R01600, EC 2.7.1.1). Catalysed by hexokinase: HK1 (308261768), HKDC1 (308261769), HK2 (308273783), HK3 (308279366).
- alpha-D-Glucose <=> alpha-D-Glucose 6-phosphate. ATP + alpha-D-Glucose <=> ADP + alpha-D-Glucose 6-phosphate (R01786, EC 2.7.1.1). Catalysed by hexokinase: HK1, HKDC1, HK2, HK3.
- D-Glucose 1-phosphate <=> alpha-D-Glucose 6-phosphate (R00959, EC 5.4.2.2). Catalysed by phosphoglucomutase: PGM1 (308260578).
- Benzoyl phosphate <=> Benzoate. Benzoyl phosphate + H2O <=> Benzoate + Orthophosphate (R01421, EC 3.6.1.7). Catalysed by acylphosphatase: ACYP1 (308271691), ACYP2 (308274262).
- Pyridoxal <=> 4-Pyridoxate. Pyridoxal + Oxygen + H2O <=> 4-Pyridoxate + Hydrogen peroxide (R01709, EC 1.2.3.1). Catalysed by aldehyde oxidase: LOC308258346, LOC308279787, LOC308279788, LOC308279790.
- L-Threonine <=> Glycine. L-Threonine <=> Glycine + Acetaldehyde (R00751, EC 4.1.2.48). Catalysed by threonine aldolase: LOC308275180 (308275180).
- epsilon-Caprolactone <=> 6-Hydroxyhexanoic acid. epsilon-Caprolactone + H2O <=> 6-Hydroxyhexanoic acid (R03751, EC 3.1.1.17). Catalysed by gluconolactonase: RGN.
- 6-Hydroxyhexanoic acid <=> Adipate semialdehyde. 6-Hydroxyhexanoic acid + NADP+ <=> Adipate semialdehyde + NADPH + H+ (R05231, EC 1.1.1.2). Catalysed by alcohol dehydrogenase (NADP+): AKR1A1.
- 2,4-Diamino-6-nitrotoluene <=> 4-Acetamido-2-amino-6-nitrotoluene. 2,4-Diamino-6-nitrotoluene + Acetyl-CoA <=> 4-Acetamido-2-amino-6-nitrotoluene + CoA (R08036, EC 2.3.1.5). Catalysed by arylamine N-acetyltransferase: LOC308272989 (308272989).

## Other genes on the map
- AMACR (308264962): alpha-methylacyl-CoA racemase [K01796; EC 5.1.99.4]
